A KEGG organism pathway
Organism: Geobacter sp. 60473 (Prokaryotes > Bacteria > Thermodesulfobacteriota > Geobacter)
Projected from a reference pathway through KEGG orthologs, so not all of it need apply to this organism.
Only part of this genome's gene assignments is listed here.

## Reaction sequence 1 (genes listed for only part of it)
1. Pyruvate => (S)-2-Acetolactate. (S)-2-Acetolactate + CO2 <=> 2 Pyruvate (R00226, EC 2.2.1.6). Catalysed by acetolactate synthase I/II/III large subunit: ilvB (GEO60473_13620); acetolactate synthase I/III small subunit: ilvN (GEO60473_13610).
2. (S)-2-Acetolactate <=> 3-Hydroxy-3-methyl-2-oxobutanoic acid (R05071, EC 1.1.1.86). Catalysed by ketol-acid reductoisomerase: ilvC (GEO60473_13600).
3. 3-Hydroxy-3-methyl-2-oxobutanoic acid => (R)-2,3-Dihydroxy-3-methylbutanoate. (R)-2,3-Dihydroxy-3-methylbutanoate + NADP+ <=> 3-Hydroxy-3-methyl-2-oxobutanoic acid + NADPH + H+ (R04440, EC 1.1.1.86). Catalysed by ketol-acid reductoisomerase: ilvC.
Alternative to steps 2-3: (S)-2-Acetolactate => (R)-2,3-Dihydroxy-3-methylbutanoate. (R)-2,3-Dihydroxy-3-methylbutanoate + NADP+ <=> (S)-2-Acetolactate + NADPH + H+ (R04439, EC 1.1.1.86). Catalysed by ketol-acid reductoisomerase: ilvC.
4. (R)-2,3-Dihydroxy-3-methylbutanoate => 3-Methyl-2-oxobutanoic acid. (R)-2,3-Dihydroxy-3-methylbutanoate <=> 3-Methyl-2-oxobutanoic acid + H2O (R04441, EC 4.2.1.9). Catalysed by dihydroxy-acid dehydratase: ilvD (GEO60473_13630).
5. 3-Methyl-2-oxobutanoic acid <=> L-Valine. Reaction R01214.
6. New starting compound: 2-Oxobutanoate => (S)-2-Aceto-2-hydroxybutanoate. Pyruvate + 2-Oxobutanoate <=> (S)-2-Aceto-2-hydroxybutanoate + CO2 (R08648, EC 2.2.1.6). Catalysed by acetolactate synthase I/II/III large subunit: ilvB; acetolactate synthase I/III small subunit: ilvN.
7. (S)-2-Aceto-2-hydroxybutanoate <=> (R)-3-Hydroxy-3-methyl-2-oxopentanoate (R05069, EC 1.1.1.86). Catalysed by ketol-acid reductoisomerase: ilvC.
8. (R)-3-Hydroxy-3-methyl-2-oxopentanoate => (R)-2,3-Dihydroxy-3-methylpentanoate. (R)-2,3-Dihydroxy-3-methylpentanoate + NADP+ <=> (R)-3-Hydroxy-3-methyl-2-oxopentanoate + NADPH + H+ (R05068, EC 1.1.1.86). Catalysed by ketol-acid reductoisomerase: ilvC.
9. (R)-2,3-Dihydroxy-3-methylpentanoate => (S)-3-Methyl-2-oxopentanoic acid. (R)-2,3-Dihydroxy-3-methylpentanoate <=> (S)-3-Methyl-2-oxopentanoic acid + H2O (R05070, EC 4.2.1.9). Catalysed by dihydroxy-acid dehydratase: ilvD.
10. (S)-3-Methyl-2-oxopentanoic acid <=> L-Isoleucine. Reaction R02199.

## Reaction sequence 2 (genes listed for only part of it)
1. Oxaloacetate + Acetyl-CoA => Citrate. Reaction R00351.
2. Citrate => Isocitrate. Citrate <=> cis-Aconitate + H2O (R01325, EC 4.2.1.3). Catalysed by aconitate hydratase 2 / 2-methylisocitrate dehydratase: acnB (GEO60473_10930); aconitate hydratase A / 2-methylisocitrate dehydratase: acnA (GEO60473_20430). Then: Isocitrate <=> cis-Aconitate + H2O (R01900, EC 4.2.1.3). Catalysed by aconitate hydratase 2 / 2-methylisocitrate dehydratase: acnB; aconitate hydratase A / 2-methylisocitrate dehydratase: acnA. Alternatively: Citrate <=> Isocitrate (R01324, EC 4.2.1.3). Catalysed by aconitate hydratase 2 / 2-methylisocitrate dehydratase: acnB; aconitate hydratase A / 2-methylisocitrate dehydratase: acnA.
3. Isocitrate => 2-Oxoglutarate. Isocitrate + NADP+ <=> Oxalosuccinate + NADPH + H+ (R01899, EC 1.1.1.42). Catalysed by isocitrate dehydrogenase: GEO60473_08810. Then: Oxalosuccinate <=> 2-Oxoglutarate + CO2 (R00268, EC 1.1.1.42). Catalysed by isocitrate dehydrogenase: GEO60473_08810. Alternatively: Isocitrate + NADP+ <=> 2-Oxoglutarate + CO2 + NADPH + H+ (R00267, EC 1.1.1.42). Catalysed by isocitrate dehydrogenase: GEO60473_08810.

## Reaction sequence 3 (genes listed for only part of it)
1. L-Glutamate => N-Acetyl-L-glutamate. Acetyl-CoA + L-Glutamate <=> CoA + N-Acetyl-L-glutamate (R00259, EC 2.3.1.1). Catalysed by glutamate N-acetyltransferase / amino-acid N-acetyltransferase: argJ (GEO60473_14950).
2. N-Acetyl-L-glutamate => N-Acetyl-L-glutamate 5-phosphate. ATP + N-Acetyl-L-glutamate <=> ADP + N-Acetyl-L-glutamate 5-phosphate (R02649, EC 2.7.2.8). Catalysed by acetylglutamate kinase: argB (GEO60473_30320).
3. N-Acetyl-L-glutamate 5-phosphate => N-Acetyl-L-glutamate 5-semialdehyde. N-Acetyl-L-glutamate 5-semialdehyde + Orthophosphate + NADP+ <=> N-Acetyl-L-glutamate 5-phosphate + NADPH + H+ (R03443, EC 1.2.1.38). Catalysed by N-acetyl-gamma-glutamyl-phosphate reductase: argC (GEO60473_23010).
4. N-Acetyl-L-glutamate 5-semialdehyde => N-Acetylornithine. Reaction R02283.
5. N-Acetylornithine => L-Ornithine. N-Acetylornithine + L-Glutamate <=> L-Ornithine + N-Acetyl-L-glutamate (R02282, EC 2.3.1.35). Catalysed by glutamate N-acetyltransferase / amino-acid N-acetyltransferase: argJ.

## Reaction sequence 4
1. Pyruvate + Thiamin diphosphate => 2-(alpha-Hydroxyethyl)thiamine diphosphate. Pyruvate + Thiamin diphosphate <=> 2-(alpha-Hydroxyethyl)thiamine diphosphate + CO2 (R00014, EC 1.2.4.1, 2.2.1.6). Catalysed by pyruvate dehydrogenase E1 component subunit alpha: pdhA_1 (GEO60473_02840), pdhA_2 (GEO60473_05270); pyruvate dehydrogenase E1 component subunit beta: GEO60473_05350; acetolactate synthase I/II/III large subunit: ilvB; acetolactate synthase I/III small subunit: ilvN.
2. 2-(alpha-Hydroxyethyl)thiamine diphosphate + Enzyme N6-(lipoyl)lysine <=> [Dihydrolipoyllysine-residue acetyltransferase] S-acetyldihydrolipoyllysine + Thiamin diphosphate (R03270, EC 1.2.4.1). Catalysed by pyruvate dehydrogenase E1 component subunit alpha: pdhA_1, pdhA_2; pyruvate dehydrogenase E1 component subunit beta: GEO60473_05350.
3. [Dihydrolipoyllysine-residue acetyltransferase] S-acetyldihydrolipoyllysine => Acetyl-CoA + Enzyme N6-(dihydrolipoyl)lysine. Acetyl-CoA + Enzyme N6-(dihydrolipoyl)lysine <=> CoA + [Dihydrolipoyllysine-residue acetyltransferase] S-acetyldihydrolipoyllysine (R02569, EC 2.3.1.12). Catalysed by pyruvate dehydrogenase E2 component (dihydrolipoyllysine-residue acetyltransferase): GEO60473_05360.
Alternative to steps 1-3: Pyruvate => Acetyl-CoA. Pyruvate + CoA + NAD+ <=> Acetyl-CoA + CO2 + NADH + H+ (R00209, EC 1.2.1.104). Catalysed by pyruvate dehydrogenase E1 component subunit alpha: pdhA_1, pdhA_2; pyruvate dehydrogenase E1 component subunit beta: GEO60473_05350; dihydrolipoyl dehydrogenase: lpdA (GEO60473_05240); pyruvate dehydrogenase E2 component (dihydrolipoyllysine-residue acetyltransferase): GEO60473_05360. Alternatively: 2 Reduced ferredoxin + Acetyl-CoA + CO2 + 2 H+ <=> 2 Oxidized ferredoxin + Pyruvate + CoA (R01196, EC 1.2.7.1, 1.2.7.11). Catalysed by 2-oxoglutarate/2-oxoacid ferredoxin oxidoreductase subunit beta: GEO60473_08850; pyruvate-ferredoxin/flavodoxin oxidoreductase: nifJ (GEO60473_29790). Alternatively: Pyruvate + CoA + Oxidized flavodoxin <=> Acetyl-CoA + CO2 + Reduced flavodoxin (R10866, EC 1.2.8.1). Catalysed by pyruvate-ferredoxin/flavodoxin oxidoreductase: nifJ.
4. Enzyme N6-(dihydrolipoyl)lysine => Enzyme N6-(lipoyl)lysine. Enzyme N6-(dihydrolipoyl)lysine + NAD+ <=> Enzyme N6-(lipoyl)lysine + NADH + H+ (R07618, EC 1.8.1.4). Catalysed by dihydrolipoyl dehydrogenase: lpdA.

## Further reactions
D-erythro-3-Methylmalate => 2-Oxobutanoate. 2-Oxobutanoate + CO2 + NADH + H+ <=> D-erythro-3-Methylmalate + NAD+ (R00994, EC 1.1.1.85). Catalysed by 3-isopropylmalate dehydrogenase: leuB (GEO60473_23060).
(2R,3S)-3-Isopropylmalate => (2S)-2-Isopropyl-3-oxosuccinate. (2R,3S)-3-Isopropylmalate + NAD+ <=> (2S)-2-Isopropyl-3-oxosuccinate + NADH + H+ (R04426, EC 1.1.1.85). Catalysed by 3-isopropylmalate dehydrogenase: leuB.
L-Aspartate => 4-Phospho-L-aspartate. ATP + L-Aspartate <=> ADP + 4-Phospho-L-aspartate (R00480, EC 2.7.2.4). Catalysed by aspartate kinase: GEO60473_12480.
4-Phospho-L-aspartate => L-Aspartate 4-semialdehyde. L-Aspartate 4-semialdehyde + Orthophosphate + NADP+ <=> 4-Phospho-L-aspartate + NADPH + H+ (R02291, EC 1.2.1.11). Catalysed by aspartate-semialdehyde dehydrogenase: asd (GEO60473_23050).
2-Oxoglutarate => Succinyl-CoA. 2 Reduced ferredoxin + Succinyl-CoA + CO2 + 2 H+ <=> 2 Oxidized ferredoxin + 2-Oxoglutarate + CoA (R01197, EC 1.2.7.11, 1.2.7.3). Catalysed by 2-oxoglutarate/2-oxoacid ferredoxin oxidoreductase subunit beta: GEO60473_08850.
2-Oxoglutarate => Succinyl-CoA. 2-Oxoglutarate + CoA + NAD+ <=> Succinyl-CoA + CO2 + NADH + H+ (R08549, EC 1.2.1.105). Catalysed by dihydrolipoyl dehydrogenase: lpdA; 2-oxoglutarate dehydrogenase E2 component (dihydrolipoamide succinyltransferase): odhB (GEO60473_05220).
2-Oxoadipate => Glutaryl-CoA. 2-Oxoadipate + CoA + NAD+ <=> Glutaryl-CoA + CO2 + NADH + H+ (R01933, EC 1.2.1.-). Catalysed by dihydrolipoyl dehydrogenase: lpdA; 2-oxoglutarate dehydrogenase E2 component (dihydrolipoamide succinyltransferase): odhB.
3-Methyl-2-oxobutanoic acid => 2-Methylpropanoyl-CoA. 3-Methyl-2-oxobutanoic acid + CoA + NAD+ <=> 2-Methylpropanoyl-CoA + CO2 + NADH + H+ (R01210, EC 1.2.1.25). Catalysed by dihydrolipoyl dehydrogenase: lpdA.
(S)-3-Methyl-2-oxopentanoic acid => (S)-2-Methylbutanoyl-CoA. (S)-3-Methyl-2-oxopentanoic acid + CoA + NAD+ <=> (S)-2-Methylbutanoyl-CoA + CO2 + NADH + H+ (R03171, EC 1.2.1.25). Catalysed by dihydrolipoyl dehydrogenase: lpdA.
(2R,3S)-3-Isopropylmalate => 4-Methyl-2-oxopentanoate. (2R,3S)-3-Isopropylmalate + NAD+ <=> 4-Methyl-2-oxopentanoate + CO2 + NADH + H+ (R10052, EC 1.1.1.85). Catalysed by 3-isopropylmalate dehydrogenase: leuB.
4-Methyl-2-oxopentanoate => 3-Methylbutanoyl-CoA. 4-Methyl-2-oxopentanoate + CoA + NAD+ <=> 3-Methylbutanoyl-CoA + CO2 + NADH + H+ (R01651, EC 1.2.1.25). Catalysed by dihydrolipoyl dehydrogenase: lpdA.

This pathway is 2-Oxocarboxylic acid metabolism - Geobacter sp. 60473.
KEGG pathway gec01210
Class: Pathway map

## Modules complete in this genome
Valine/isoleucine biosynthesis, pyruvate => valine / 2-oxobutanoate => isoleucine (M00019)
Ornithine biosynthesis, glutamate => ornithine (M00028)
Citrate cycle, first carbon oxidation, oxaloacetate => 2-oxoglutarate (M00010)
Citrate cycle, second carbon oxidation, 2-oxoglutarate => oxaloacetate (M00011)
Leucine biosynthesis, 2-oxoisovalerate => 2-oxoisocaproate (M00432)
Pyruvate oxidation, pyruvate => acetyl-CoA (M00307)
